A KEGG organism pathway
Organism: Campylobacter jejuni subsp. jejuni R14 (Prokaryotes > Bacteria > Campylobacterota > Campylobacter)
Derived from the reference map by orthology, which does not show that the pathway is active here.

Reaction sequence 1 (genes listed for only part of it):
(1) Sulfur-carrier protein => Adenylyl-[sulfur-carrier protein]. Sulfur-carrier protein + ATP <=> Adenylyl-[sulfur-carrier protein] + Diphosphate (R07459, EC 2.7.7.73). Catalysed by sulfur carrier protein ThiS adenylyltransferase: H730_06205.
(2) Adenylyl-[sulfur-carrier protein] => Thiocarboxy-[sulfur-carrier protein]. Reaction R07461. No gene is listed for this step.
(3) New starting compound: L-Tyrosine => Iminoglycine. L-Tyrosine + S-Adenosyl-L-methionine + Reduced acceptor <=> Iminoglycine + 4-Cresol + 5'-Deoxyadenosine + L-Methionine + Acceptor (R10246, EC 4.1.99.19). Catalysed by 2-iminoacetate synthase: thiH (H730_06195).
(4) 1-Deoxy-D-xylulose 5-phosphate + Iminoglycine + Thiocarboxy-[sulfur-carrier protein] => 2-[(2R,5Z)-2-Carboxy-4-methylthiazol-5(2H)-ylidene]ethyl phosphate. 1-Deoxy-D-xylulose 5-phosphate + Iminoglycine + Thiocarboxy-[sulfur-carrier protein] <=> 2-[(2R,5Z)-2-Carboxy-4-methylthiazol-5(2H)-ylidene]ethyl phosphate + Sulfur-carrier protein + 2 H2O (R10247, EC 2.8.1.10). Catalysed by thiazole synthase: thiG (H730_06200).
(5) 2-[(2R,5Z)-2-Carboxy-4-methylthiazol-5(2H)-ylidene]ethyl phosphate => 2-(2-Carboxy-4-methylthiazol-5-yl)ethyl phosphate. Reaction R09977. No gene is listed for this step.
(6) New starting compound: Aminoimidazole ribotide => 4-Amino-2-methyl-5-(phosphooxymethyl)pyrimidine. Aminoimidazole ribotide + S-Adenosyl-L-methionine <=> 4-Amino-2-methyl-5-(phosphooxymethyl)pyrimidine + 5'-Deoxyadenosine + L-Methionine + Formate + CO (R03472, EC 4.1.99.17). Catalysed by phosphomethylpyrimidine synthase: H730_02845.
(7) 4-Amino-2-methyl-5-(phosphooxymethyl)pyrimidine => 4-Amino-5-hydroxymethyl-2-methylpyrimidine diphosphate. ATP + 4-Amino-2-methyl-5-(phosphooxymethyl)pyrimidine <=> ADP + 4-Amino-5-hydroxymethyl-2-methylpyrimidine diphosphate (R04509, EC 2.7.4.7). Catalysed by hydroxymethylpyrimidine/phosphomethylpyrimidine kinase: H730_06380.
(8) 4-Amino-5-hydroxymethyl-2-methylpyrimidine diphosphate + 2-(2-Carboxy-4-methylthiazol-5-yl)ethyl phosphate => Thiamin monophosphate. 4-Amino-5-hydroxymethyl-2-methylpyrimidine diphosphate + 2-(2-Carboxy-4-methylthiazol-5-yl)ethyl phosphate <=> Thiamin monophosphate + Diphosphate + CO2 (R10712, EC 2.5.1.3). Catalysed by thiamine-phosphate pyrophosphorylase: H730_06190, H730_06375.
(9) Thiamin monophosphate => Thiamin diphosphate. ATP + Thiamin monophosphate <=> ADP + Thiamin diphosphate (R00617, EC 2.7.4.16). Catalysed by thiamine-monophosphate kinase: H730_08275.

Reaction sequence 2 (genes listed for only part of it):
(1) 5-(2-Hydroxyethyl)-4-methylthiazole => 4-Methyl-5-(2-phosphooxyethyl)thiazole. Reaction R04448. No gene is listed for this step.
(2) New starting compound: 4-Amino-5-hydroxymethyl-2-methylpyrimidine => 4-Amino-2-methyl-5-(phosphooxymethyl)pyrimidine. ATP + 4-Amino-5-hydroxymethyl-2-methylpyrimidine <=> ADP + 4-Amino-2-methyl-5-(phosphooxymethyl)pyrimidine (R03471, EC 2.7.1.49). Catalysed by hydroxymethylpyrimidine/phosphomethylpyrimidine kinase: H730_06380.
(3) 4-Amino-2-methyl-5-(phosphooxymethyl)pyrimidine => 4-Amino-5-hydroxymethyl-2-methylpyrimidine diphosphate. Reaction R04509 (H730_06380), as in step 7 of reaction sequence 1.
(4) 4-Amino-5-hydroxymethyl-2-methylpyrimidine diphosphate + 4-Methyl-5-(2-phosphooxyethyl)thiazole => Thiamin monophosphate. 4-Amino-5-hydroxymethyl-2-methylpyrimidine diphosphate + 4-Methyl-5-(2-phosphooxyethyl)thiazole <=> Diphosphate + Thiamin monophosphate (R03223, EC 2.5.1.3). Catalysed by thiamine-phosphate pyrophosphorylase: H730_06190, H730_06375.

Further reactions:
- Thiamin diphosphate => Thiamin triphosphate. Thiamin diphosphate + ADP <=> Thiamin triphosphate + AMP (R11319, EC 2.7.4.3). Catalysed by adenylate kinase: adk (H730_04075).
- Thiamine => 4-Amino-5-hydroxymethyl-2-methylpyrimidine + 5-(2-Hydroxyethyl)-4-methylthiazole. Thiamine + H2O <=> 4-Amino-5-hydroxymethyl-2-methylpyrimidine + 5-(2-Hydroxyethyl)-4-methylthiazole + H+ (R02133, EC 3.5.99.2). Catalysed by thiaminase (transcriptional activator TenA): H730_02775.
- 4-Amino-5-aminomethyl-2-methylpyrimidine => 4-Amino-5-hydroxymethyl-2-methylpyrimidine. 4-Amino-5-aminomethyl-2-methylpyrimidine + H2O <=> 4-Amino-5-hydroxymethyl-2-methylpyrimidine + Ammonia (R09993, EC 3.5.99.2). Catalysed by thiaminase (transcriptional activator TenA): H730_02775.
- D-Glyceraldehyde 3-phosphate + Pyruvate => 1-Deoxy-D-xylulose 5-phosphate. Pyruvate + D-Glyceraldehyde 3-phosphate <=> 1-Deoxy-D-xylulose 5-phosphate + CO2 (R05636, EC 2.2.1.7). Catalysed by 1-deoxy-D-xylulose-5-phosphate synthase: H730_01885.
- [Enzyme]-cysteine + L-Cysteine => [Enzyme]-S-sulfanylcysteine. [Enzyme]-cysteine + L-Cysteine <=> [Enzyme]-S-sulfanylcysteine + L-Alanine (R07460, EC 2.8.1.7). Catalysed by cysteine desulfurase: H730_01500.

The pathway described above: Thiamine metabolism - Campylobacter jejuni subsp. jejuni R14
KEGG pathway cjer00730
Class: Metabolism > Metabolism of cofactors and vitamins
